AGORA2 Enterococcus faecalis CH136: Thiamine metabolism
Organism: Enterococcus faecalis CH136
9 reactions and 10 genes.

1. tRNA uracil 4-sulfurtransferase (THII)
   Adenylyl-[ThiS protein] + S-sulfanylcysteine-[IscS protein] + NADPH <=> AMP + HS-[IscS protein] + NADP+ + Thiocarboxy-[ThiS protein]  (cytosol)
   Genes: 1158661.3.2691_15.peg

2. thiazole phosphate synthesis (THZPSN)
   ATP + L-cysteine + 1-deoxy-D-xylulose 5-phosphate + L-tyrosine => 4-Hydroxy-benzyl alcohol + 4-Methyl-5-(2-phosphoethyl)-thiazole + L-alanine + AMP + CO2 + H2O + H+ + Diphosphate  (cytosol)
   Genes: unknown genes and (UME_RS15655 or UME_RS13995) and unknown gene

3. thiamine-phosphate diphosphorylase (TMPPP), EC 2.5.1.3
   2-Methyl-4-amino-5-hydroxymethylpyrimidine diphosphate + 4-Methyl-5-(2-phosphoethyl)-thiazole + H+ => Diphosphate + Thiamin monophosphate  (cytosol)
   Genes: UME_RS17215

4. Thiamine-phosphate diphosphorylase (TMPPP_1)
   2-Methyl-4-amino-5-hydroxymethylpyrimidine diphosphate + 4-Methyl-5-[2-(phosphonooxy)ethyl]-1,3-thiazole-2-carboxylate + 2 H+ <=> CO2 + Diphosphate + Thiamin monophosphate  (cytosol)
   Genes: 1158661.3.2542_5.peg

5. Thiamin Pyrophosphokinase (Ec 2.7.6.2) (TMDPK)
   ATP + Thiamin => AMP + H+ + Thiamine diphosphate  (cytosol)
   Genes: UME_RS19025

6. thiaminase (TMN), EC 3.5.99.2
   H2O + Thiamin => 4-Amino-5-hydroxymethyl-2-methylpyrimidine + 4-Methyl-5-(2-hydroxyethyl)-thiazole + H+  (cytosol)
   Genes: UME_RS17170

7. hydroxymethylpyrimidine kinase (ATP) (HMPK1), EC 2.7.1.49
   4-Amino-5-hydroxymethyl-2-methylpyrimidine + ATP => 4-Amino-2-methyl-5-phosphomethylpyrimidine + ADP + H+  (cytosol)
   Genes: UME_RS17210

8. phosphomethylpyrimidine kinase (PMPK), EC 2.7.4.7
   4-Amino-2-methyl-5-phosphomethylpyrimidine + ATP => 2-Methyl-4-amino-5-hydroxymethylpyrimidine diphosphate + ADP  (cytosol)
   Genes: 1158661.3.2541_18.peg

9. hydroxyethylthiazole kinase (HETZK), EC 2.7.1.50
   4-Methyl-5-(2-hydroxyethyl)-thiazole + ATP => 4-Methyl-5-(2-phosphoethyl)-thiazole + ADP + H+  (cytosol)
   Genes: UME_RS17220

Genes: UME_RS17220, UME_RS17210, 1158661.3.2541_18.peg, 1158661.3.2691_15.peg, UME_RS15655, UME_RS13995, UME_RS19025, UME_RS17170, UME_RS17215, 1158661.3.2542_5.peg